Pathway: Nucleotide metabolism - Campylobacter fetus subsp. venerealis 84-112
KEGG pathway cfz01232
Organism: Campylobacter fetus subsp. venerealis 84-112 (Prokaryotes > Bacteria > Campylobacterota > Campylobacter)
Derived from the reference map by orthology, which does not show that the pathway is active here.
Class: Pathway map

## Deoxyribonucleotide biosynthesis, ADP/GDP/CDP/UDP => dATP/dGTP/dCTP/dUTP (module M00053, complete in this genome)
Step 1: ADP => dADP. dADP + Thioredoxin disulfide + H2O <=> Thioredoxin + ADP (R02017, EC 1.17.4.1). Catalysed by ribonucleoside-diphosphate reductase alpha chain: CSG_19880; ribonucleoside-diphosphate reductase beta chain: CSG_300.
Step 2: dADP <=> dATP. ATP + dADP <=> ADP + dATP (R01137, EC 2.7.4.6). Catalysed by nucleoside-diphosphate kinase: CSG_3150.
Step 3: New starting compound: GDP => dGDP. dGDP + Thioredoxin disulfide + H2O <=> GDP + Thioredoxin (R02019, EC 1.17.4.1). Catalysed by ribonucleoside-diphosphate reductase alpha chain: CSG_19880; ribonucleoside-diphosphate reductase beta chain: CSG_300.
Step 4: dGDP <=> dGTP. ATP + dGDP <=> ADP + dGTP (R01857, EC 2.7.4.6). Catalysed by nucleoside-diphosphate kinase: CSG_3150.
Step 5: New starting compound: CDP => dCDP. dCDP + Thioredoxin disulfide + H2O <=> Thioredoxin + CDP (R02024, EC 1.17.4.1). Catalysed by ribonucleoside-diphosphate reductase alpha chain: CSG_19880; ribonucleoside-diphosphate reductase beta chain: CSG_300.
Step 6: dCDP <=> dCTP. ATP + dCDP <=> ADP + dCTP (R02326, EC 2.7.4.6). Catalysed by nucleoside-diphosphate kinase: CSG_3150.
Step 7: New starting compound: UDP <=> dUDP. dUDP + Thioredoxin disulfide + H2O <=> Thioredoxin + UDP (R02018, EC 1.17.4.1). Catalysed by ribonucleoside-diphosphate reductase alpha chain: CSG_19880; ribonucleoside-diphosphate reductase beta chain: CSG_300.
Step 8: dUDP <=> dUTP. ATP + dUDP <=> ADP + dUTP (R02331, EC 2.7.4.6). Catalysed by nucleoside-diphosphate kinase: CSG_3150.

## Guanine ribonucleotide biosynthesis, IMP => GDP,GTP (module M00050, complete in this genome)
Step 1: IMP => Xanthosine 5'-phosphate. IMP + NAD+ + H2O <=> Xanthosine 5'-phosphate + NADH + H+ (R01130, EC 1.1.1.205). Catalysed by IMP dehydrogenase: CSG_6400.
Step 2: Xanthosine 5'-phosphate => GMP. ATP + Xanthosine 5'-phosphate + Ammonia <=> AMP + Diphosphate + GMP (R01230, EC 6.3.5.2). Catalysed by GMP synthase (glutamine-hydrolysing): CSG_14110. Alternatively: ATP + Xanthosine 5'-phosphate + L-Glutamine + H2O <=> AMP + Diphosphate + GMP + L-Glutamate (R01231, EC 6.3.5.2). Catalysed by GMP synthase (glutamine-hydrolysing): CSG_14110.
Step 3: GMP <=> GDP. ATP + GMP <=> ADP + GDP (R00332, EC 2.7.4.8). Catalysed by guanylate kinase: CSG_15760.
Step 4: GDP <=> GTP. ATP + GDP <=> ADP + GTP (R00330, EC 2.7.4.6). Catalysed by nucleoside-diphosphate kinase: CSG_3150.

## Pyrimidine ribonucleotide biosynthesis, UMP => UDP/UTP,CDP/CTP (module M00052, complete in this genome)
Step 1: UMP <=> UDP. ATP + UMP <=> ADP + UDP (R00158, EC 2.7.4.22). Catalysed by uridylate kinase: CSG_7790.
Step 2: UDP <=> UTP. ATP + UDP <=> ADP + UTP (R00156, EC 2.7.4.6). Catalysed by nucleoside-diphosphate kinase: CSG_3150.
Step 3: UTP => CTP. ATP + UTP + Ammonia <=> ADP + Orthophosphate + CTP (R00571, EC 6.3.4.2). Catalysed by CTP synthase: CSG_18840. Alternatively: ATP + UTP + L-Glutamine + H2O <=> ADP + Orthophosphate + CTP + L-Glutamate (R00573, EC 6.3.4.2). Catalysed by CTP synthase: CSG_18840.
Step 4: CTP <=> CDP. ATP + CDP <=> ADP + CTP (R00570, EC 2.7.4.6). Catalysed by nucleoside-diphosphate kinase: CSG_3150.

## Adenine ribonucleotide biosynthesis, IMP => ADP,ATP (module M00049, complete in this genome)
Step 1: IMP => N6-(1,2-Dicarboxyethyl)-AMP. GTP + IMP + L-Aspartate <=> GDP + Orthophosphate + N6-(1,2-Dicarboxyethyl)-AMP (R01135, EC 6.3.4.4). Catalysed by adenylosuccinate synthase: CSG_4500.
Step 2: N6-(1,2-Dicarboxyethyl)-AMP => AMP. N6-(1,2-Dicarboxyethyl)-AMP <=> Fumarate + AMP (R01083, EC 4.3.2.2). Catalysed by adenylosuccinate lyase: CSG_19870.
Step 3: AMP <=> ADP. ATP + AMP <=> 2 ADP (R00127, EC 2.7.4.3). Catalysed by adenylate kinase: CSG_7960.
Step 4: ADP <=> ATP. ATP + NDP <=> ADP + Nucleoside triphosphate (R00331, EC 2.7.4.6). Catalysed by nucleoside-diphosphate kinase: CSG_3150.

## Pyrimidine deoxyribonucleotide biosynthesis, UDP => dTTP (module M00938, partly present)
Step 1: UDP <=> dUDP. Reaction R02018 (CSG_19880, CSG_300), as in step 7 of module M00053.
Step 2: dUDP <=> dUTP. Reaction R02331 (CSG_3150), as in step 8 of module M00053.
Step 3: dUTP => dUMP. Reaction R02100. No gene is listed for this step.
Step 4: dUMP => dTMP. 5,10-Methylenetetrahydrofolate + dUMP + NADPH + H+ <=> Tetrahydrofolate + dTMP + NADP+ (R06613, EC 2.1.1.148). Catalysed by thymidylate synthase (FAD): CSG_19680.
Step 5: dTMP => dTDP. ATP + dTMP <=> ADP + dTDP (R02094, EC 2.7.4.9). Catalysed by dTMP kinase: CSG_10990.
Step 6: dTDP <=> dTTP. ATP + dTDP <=> ADP + dTTP (R02093, EC 2.7.4.6). Catalysed by nucleoside-diphosphate kinase: CSG_3150.

## Adenine ribonucleotide degradation, AMP => Urate (module M00958, partly present)
Step 1: AMP => IMP. Reaction R00181. No gene is listed for this step.
Step 2: IMP => Inosine. IMP + H2O <=> Inosine + Orthophosphate (R01126, EC 3.1.3.5). Catalysed by 5'/3'-nucleotidase: CSG_4050; 5'-nucleotidase / UDP-sugar diphosphatase: UDP-sugar hydrolase (CSG_18830).
Step 3: From the substrate of step 1: AMP => Adenosine. AMP + H2O <=> Adenosine + Orthophosphate (R00183, EC 3.1.3.5). Catalysed by 5'/3'-nucleotidase: CSG_4050; 5'-nucleotidase / UDP-sugar diphosphatase: UDP-sugar hydrolase.
Step 4: Adenosine => Inosine. Adenosine + H2O <=> Inosine + Ammonia (R01560, EC 3.5.4.4). Catalysed by purine-nucleoside/S-methyl-5'-thioadenosine phosphorylase / adenosine deaminase: CSG_15840.
Step 5: Inosine <=> Hypoxanthine. Inosine + Orthophosphate <=> Hypoxanthine + alpha-D-Ribose 1-phosphate (R01863, EC 2.4.2.1). Catalysed by purine-nucleoside/S-methyl-5'-thioadenosine phosphorylase / adenosine deaminase: CSG_15840.
Step 6: Hypoxanthine => Xanthine. Reaction R01768 or R01769. No gene is listed for this step.
Step 7: Xanthine => Urate. Reaction R02103 or R02107. No gene is listed for this step.

## Guanine ribonucleotide degradation, GMP => Urate (module M00959, partly present)
Step 1: GMP => Guanosine. GMP + H2O <=> Guanosine + Orthophosphate (R01227, EC 3.1.3.5). Catalysed by 5'/3'-nucleotidase: CSG_4050; 5'-nucleotidase / UDP-sugar diphosphatase: UDP-sugar hydrolase.
Step 2: Guanosine <=> Guanine. Guanosine + Orthophosphate <=> Guanine + alpha-D-Ribose 1-phosphate (R02147, EC 2.4.2.1). Catalysed by purine-nucleoside/S-methyl-5'-thioadenosine phosphorylase / adenosine deaminase: CSG_15840.
Step 3: Guanine => Xanthine. Reaction R01676. No gene is listed for this step.
Step 4: Xanthine => Urate. Reaction R02103 or R02107. No gene is listed for this step.

## Further reactions
  Adenine <=> AMP. AMP + Diphosphate <=> Adenine + 5-Phospho-alpha-D-ribose 1-diphosphate (R00190, EC 2.4.2.7). Catalysed by adenine phosphoribosyltransferase: CSG_8240.
  dGMP => Deoxyguanosine. dGMP + H2O <=> Deoxyguanosine + Orthophosphate (R01968, EC 3.1.3.5). Catalysed by 5'/3'-nucleotidase: CSG_4050; 5'-nucleotidase / UDP-sugar diphosphatase: UDP-sugar hydrolase.
  Guanine => GMP. GMP + Diphosphate <=> Guanine + 5-Phospho-alpha-D-ribose 1-diphosphate (R01229, EC 2.4.2.22). Catalysed by xanthine phosphoribosyltransferase: CSG_2290.
  dGMP <=> dGDP. ATP + dGMP <=> ADP + dGDP (R02090, EC 2.7.4.8). Catalysed by guanylate kinase: CSG_15760.
  Uracil => UMP. UMP + Diphosphate <=> Uracil + 5-Phospho-alpha-D-ribose 1-diphosphate (R00966, EC 2.4.2.9). Catalysed by uracil phosphoribosyltransferase: CSG_16950.
  UMP => Uridine. UMP + H2O <=> Uridine + Orthophosphate (R00963, EC 3.1.3.5). Catalysed by 5'/3'-nucleotidase: CSG_4050; 5'-nucleotidase / UDP-sugar diphosphatase: UDP-sugar hydrolase.
  CMP => Cytidine. CMP + H2O <=> Cytidine + Orthophosphate (R00511, EC 3.1.3.5). Catalysed by 5'/3'-nucleotidase: CSG_4050; 5'-nucleotidase / UDP-sugar diphosphatase: UDP-sugar hydrolase.
  dUMP => dUDP. ATP + dUMP <=> ADP + dUDP (R02098, EC 2.7.4.9). Catalysed by dTMP kinase: CSG_10990.
  dUMP => Deoxyuridine. dUMP + H2O <=> Deoxyuridine + Orthophosphate (R02102, EC 3.1.3.5). Catalysed by 5'/3'-nucleotidase: CSG_4050; 5'-nucleotidase / UDP-sugar diphosphatase: UDP-sugar hydrolase.
  dCMP => Deoxycytidine. dCMP + H2O <=> Deoxycytidine + Orthophosphate (R01664, EC 3.1.3.5). Catalysed by 5'/3'-nucleotidase: CSG_4050; 5'-nucleotidase / UDP-sugar diphosphatase: UDP-sugar hydrolase.
  dCTP => dUTP. dCTP + H2O <=> dUTP + Ammonia (R02325, EC 3.5.4.13). Catalysed by dCTP deaminase: CSG_17030.
  dTMP => Thymidine. dTMP + H2O <=> Thymidine + Orthophosphate (R01569, EC 3.1.3.5). Catalysed by 5'/3'-nucleotidase: CSG_4050; 5'-nucleotidase / UDP-sugar diphosphatase: UDP-sugar hydrolase.
  dTTP => dTMP. dTTP + H2O <=> dTMP + Diphosphate (R11323, EC 3.6.1.-). Catalysed by nucleoside triphosphate pyrophosphatase: CSG_9630.
  Adenosine <=> Adenine. Adenosine + Orthophosphate <=> Adenine + alpha-D-Ribose 1-phosphate (R01561, EC 2.4.2.1). Catalysed by purine-nucleoside/S-methyl-5'-thioadenosine phosphorylase / adenosine deaminase: CSG_15840.
  Xanthine => Xanthosine 5'-phosphate. Xanthosine 5'-phosphate + Diphosphate <=> Xanthine + 5-Phospho-alpha-D-ribose 1-diphosphate (R02142, EC 2.4.2.22). Catalysed by xanthine phosphoribosyltransferase: CSG_2290.
  Xanthosine 5'-phosphate => Xanthosine. Xanthosine 5'-phosphate + H2O <=> Xanthosine + Orthophosphate (R02719, EC 3.1.3.5). Catalysed by 5'/3'-nucleotidase: CSG_4050; 5'-nucleotidase / UDP-sugar diphosphatase: UDP-sugar hydrolase.
  ATP => dATP. ATP + Formate <=> dATP + CO2 + H2O (R11634, EC 1.1.98.6). Catalysed by ribonucleoside-triphosphate reductase (formate): CSG_210.
  GTP => dGTP. GTP + Formate <=> dGTP + CO2 + H2O (R11633, EC 1.1.98.6). Catalysed by ribonucleoside-triphosphate reductase (formate): CSG_210.
  UTP => UMP. UTP + H2O <=> UMP + Diphosphate (R00662, EC 3.6.1.-). Catalysed by nucleoside triphosphate pyrophosphatase: CSG_9630.
  UTP => dUTP. UTP + Formate <=> dUTP + CO2 + H2O (R11635, EC 1.1.98.6). Catalysed by ribonucleoside-triphosphate reductase (formate): CSG_210.
  CTP => CMP. CTP + H2O <=> CMP + Diphosphate (R00515, EC 3.6.1.-). Catalysed by nucleoside triphosphate pyrophosphatase: CSG_9630.
  CTP => dCTP. CTP + Formate <=> dCTP + CO2 + H2O (R11636, EC 1.1.98.6). Catalysed by ribonucleoside-triphosphate reductase (formate): CSG_210.
  XTP => Xanthosine 5'-phosphate. XTP + H2O <=> Xanthosine 5'-phosphate + Diphosphate (R02720, EC 3.6.1.66). Catalysed by XTP/dITP diphosphohydrolase: CSG_3560.
  dIDP <=> dITP. ATP + dIDP <=> ADP + dITP (R03530, EC 2.7.4.6). Catalysed by nucleoside-diphosphate kinase: CSG_3150.
  dITP => 2'-Deoxyinosine 5'-phosphate. dITP + H2O <=> 2'-Deoxyinosine 5'-phosphate + Diphosphate (R03531, EC 3.6.1.66). Catalysed by XTP/dITP diphosphohydrolase: CSG_3560.
  2'-Deoxyinosine 5'-phosphate => Deoxyinosine. 2'-Deoxyinosine 5'-phosphate + H2O <=> Deoxyinosine + Orthophosphate (R12958, EC 3.1.3.5). Catalysed by 5'/3'-nucleotidase: CSG_4050; 5'-nucleotidase / UDP-sugar diphosphatase: UDP-sugar hydrolase.
  IDP <=> ITP. ATP + IDP <=> ADP + ITP (R00722, EC 2.7.4.6). Catalysed by nucleoside-diphosphate kinase: CSG_3150.
  dAMP <=> dADP. ATP + dAMP <=> ADP + dADP (R01547, EC 2.7.4.3). Catalysed by adenylate kinase: CSG_7960.
  dAMP => Deoxyadenosine. dAMP + H2O <=> Deoxyadenosine + Orthophosphate (R02088, EC 3.1.3.5). Catalysed by 5'/3'-nucleotidase: CSG_4050; 5'-nucleotidase / UDP-sugar diphosphatase: UDP-sugar hydrolase.

## Modules complete in this genome
  Adenine ribonucleotide biosynthesis, IMP => ADP,ATP (M00049)
  Guanine ribonucleotide biosynthesis, IMP => GDP,GTP (M00050)
  Pyrimidine ribonucleotide biosynthesis, UMP => UDP/UTP,CDP/CTP (M00052)
  Deoxyribonucleotide biosynthesis, ADP/GDP/CDP/UDP => dATP/dGTP/dCTP/dUTP (M00053)
